Degradation of aromatic compounds - Haemophilus influenzae 477
KEGG pathway hiw01220
Organism: Haemophilus influenzae 477 (Prokaryotes > Bacteria > other Gammaproteobacteria > Haemophilus)
Derived from the reference map by orthology, which does not show that the pathway is active here.
Class: Pathway map

## Reactions
- 1-Hydroxymethylnaphthalene => 1-Naphthaldehyde. 1-Hydroxymethylnaphthalene + NAD+ <=> 1-Naphthaldehyde + NADH + H+ (R06917, EC 1.1.1.1). Catalysed by S-(hydroxymethyl)glutathione dehydrogenase / alcohol dehydrogenase: frmA (NTHI477_01216).
- (2-Naphthyl)methanol => 2-Naphthaldehyde. (2-Naphthyl)methanol + NAD+ <=> 2-Naphthaldehyde + NADH + H+ (R06927, EC 1.1.1.1). Catalysed by S-(hydroxymethyl)glutathione dehydrogenase / alcohol dehydrogenase: frmA.
